Valine, leucine and isoleucine biosynthesis - Dehalococcoides mccartyi CG4
KEGG pathway dmy00290
Organism: Dehalococcoides mccartyi CG4 (Prokaryotes > Bacteria > Chloroflexota > Dehalococcoides)
Projected from a reference pathway through KEGG orthologs, so not all of it need apply to this organism.
Class: Metabolism > Amino acid metabolism

[Valine/isoleucine biosynthesis, pyruvate => valine / 2-oxobutanoate => isoleucine (module M00019, complete in this genome)]
1. Pyruvate => (S)-2-Acetolactate. (S)-2-Acetolactate + CO2 <=> 2 Pyruvate (R00226, EC 2.2.1.6). Catalysed by acetolactate synthase I/II/III large subunit: X793_04045; acetolactate synthase I/III small subunit: X793_04040.
2. (S)-2-Acetolactate <=> 3-Hydroxy-3-methyl-2-oxobutanoic acid (R05071, EC 1.1.1.86). Catalysed by ketol-acid reductoisomerase: X793_04035.
3. 3-Hydroxy-3-methyl-2-oxobutanoic acid <=> (R)-2,3-Dihydroxy-3-methylbutanoate. (R)-2,3-Dihydroxy-3-methylbutanoate + NADP+ <=> 3-Hydroxy-3-methyl-2-oxobutanoic acid + NADPH + H+ (R04440, EC 1.1.1.86). Catalysed by ketol-acid reductoisomerase: X793_04035.
  Alternative to steps 2-3: (S)-2-Acetolactate => (R)-2,3-Dihydroxy-3-methylbutanoate. (R)-2,3-Dihydroxy-3-methylbutanoate + NADP+ <=> (S)-2-Acetolactate + NADPH + H+ (R04439, EC 1.1.1.86). Catalysed by ketol-acid reductoisomerase: X793_04035.
4. (R)-2,3-Dihydroxy-3-methylbutanoate => 3-Methyl-2-oxobutanoic acid. (R)-2,3-Dihydroxy-3-methylbutanoate <=> 3-Methyl-2-oxobutanoic acid + H2O (R04441, EC 4.2.1.9). Catalysed by dihydroxy-acid dehydratase: X793_04050.
5. 3-Methyl-2-oxobutanoic acid => L-Valine. L-Valine + 2-Oxoglutarate <=> 3-Methyl-2-oxobutanoic acid + L-Glutamate (R01214, EC 2.6.1.42). Catalysed by branched-chain amino acid aminotransferase: X793_00050.
6. New starting compound: 2-Oxobutanoate => (S)-2-Aceto-2-hydroxybutanoate. Pyruvate + 2-Oxobutanoate <=> (S)-2-Aceto-2-hydroxybutanoate + CO2 (R08648, EC 2.2.1.6). Catalysed by acetolactate synthase I/II/III large subunit: X793_04045; acetolactate synthase I/III small subunit: X793_04040.
7. (S)-2-Aceto-2-hydroxybutanoate <=> (R)-3-Hydroxy-3-methyl-2-oxopentanoate (R05069, EC 1.1.1.86). Catalysed by ketol-acid reductoisomerase: X793_04035.
8. (R)-3-Hydroxy-3-methyl-2-oxopentanoate <=> (R)-2,3-Dihydroxy-3-methylpentanoate. (R)-2,3-Dihydroxy-3-methylpentanoate + NADP+ <=> (R)-3-Hydroxy-3-methyl-2-oxopentanoate + NADPH + H+ (R05068, EC 1.1.1.86). Catalysed by ketol-acid reductoisomerase: X793_04035.
9. (R)-2,3-Dihydroxy-3-methylpentanoate => (S)-3-Methyl-2-oxopentanoic acid. (R)-2,3-Dihydroxy-3-methylpentanoate <=> (S)-3-Methyl-2-oxopentanoic acid + H2O (R05070, EC 4.2.1.9). Catalysed by dihydroxy-acid dehydratase: X793_04050.
10. (S)-3-Methyl-2-oxopentanoic acid => L-Isoleucine. L-Isoleucine + 2-Oxoglutarate <=> (S)-3-Methyl-2-oxopentanoic acid + L-Glutamate (R02199, EC 2.6.1.42). Catalysed by branched-chain amino acid aminotransferase: X793_00050.

[Leucine biosynthesis, 2-oxoisovalerate => 2-oxoisocaproate (module M00432, complete in this genome)]
1. 3-Methyl-2-oxobutanoic acid + Acetyl-CoA => alpha-Isopropylmalate. alpha-Isopropylmalate + CoA <=> Acetyl-CoA + 3-Methyl-2-oxobutanoic acid + H2O (R01213, EC 2.3.3.13). Catalysed by 2-isopropylmalate synthase: X793_04005, X793_04030.
2. alpha-Isopropylmalate <=> (2R,3S)-3-Isopropylmalate. alpha-Isopropylmalate <=> 2-Isopropylmaleate + H2O (R03968, EC 4.2.1.33). Catalysed by 3-isopropylmalate/(R)-2-methylmalate dehydratase large subunit: X793_01920, X793_04020; 3-isopropylmalate/(R)-2-methylmalate dehydratase small subunit: X793_01925, leuD (X793_04015). Then: (2R,3S)-3-Isopropylmalate <=> 2-Isopropylmaleate + H2O (R04001, EC 4.2.1.33). Catalysed by 3-isopropylmalate/(R)-2-methylmalate dehydratase large subunit: X793_01920, X793_04020; 3-isopropylmalate/(R)-2-methylmalate dehydratase small subunit: X793_01925, leuD.
3. (2R,3S)-3-Isopropylmalate => 4-Methyl-2-oxopentanoate. (2R,3S)-3-Isopropylmalate + NAD+ <=> (2S)-2-Isopropyl-3-oxosuccinate + NADH + H+ (R04426, EC 1.1.1.85). Catalysed by 3-isopropylmalate dehydrogenase: X793_04010. Then: 4-Methyl-2-oxopentanoate + CO2 <=> (2S)-2-Isopropyl-3-oxosuccinate (R01652). Non-enzymatic.

[Isoleucine biosynthesis, pyruvate => 2-oxobutanoate (module M00535, partly present)]
1. Pyruvate => (R)-2-Methylmalate. Reaction R07399. No gene is listed for this step.
2. (R)-2-Methylmalate => 2-Methylmaleate. (R)-2-Methylmalate <=> 2-Methylmaleate + H2O (R03896, EC 4.2.1.35). Catalysed by 3-isopropylmalate/(R)-2-methylmalate dehydratase large subunit: X793_01920, X793_04020; 3-isopropylmalate/(R)-2-methylmalate dehydratase small subunit: X793_01925, leuD.
3. 2-Methylmaleate => D-erythro-3-Methylmalate. 2-Methylmaleate + H2O <=> D-erythro-3-Methylmalate (R03898, EC 4.2.1.35). Catalysed by 3-isopropylmalate/(R)-2-methylmalate dehydratase large subunit: X793_01920, X793_04020; 3-isopropylmalate/(R)-2-methylmalate dehydratase small subunit: X793_01925, leuD.
4. D-erythro-3-Methylmalate => 2-Oxobutanoate. 2-Oxobutanoate + CO2 + NADH + H+ <=> D-erythro-3-Methylmalate + NAD+ (R00994, EC 1.1.1.85). Catalysed by 3-isopropylmalate dehydrogenase: X793_04010.

[Further reactions]
  L-Leucine <=> 4-Methyl-2-oxopentanoate. L-Leucine + 2-Oxoglutarate <=> 4-Methyl-2-oxopentanoate + L-Glutamate (R01090, EC 2.6.1.42). Catalysed by branched-chain amino acid aminotransferase: X793_00050.

[Modules complete in this genome]
  Valine/isoleucine biosynthesis, pyruvate => valine / 2-oxobutanoate => isoleucine (M00019)
  Leucine biosynthesis, 2-oxoisovalerate => 2-oxoisocaproate (M00432)
